One subsystem of EMBL GEMs Lactobacillus hilgardii DSM 20176 ATCC 8290, a genome-scale metabolic model of Lactobacillus hilgardii DSM 20176 ATCC 8290: 3 reactions and 2 genes.
The model file names no subsystems; reactions are grouped by the subsystem or pathway that their identifiers have in BiGG, VMH, KEGG or MetaCyc, so a group may be only a fragment of its pathway.

reaction | equation | compartment | EC | gene rule | PMID
Dihydroneopterin aldolase | Dihydroneopterin => Glycolaldehyde + 2 Amino 4 hydroxy 6 hydroxymethyl 7 8 dihydropteridine | cytosol | - | WP_004561516.1 | -
Dihydropteroate synthase | 4-Aminobenzoate + 2 Amino 4 hydroxy 6 hydroxymethyl 7 8 dihydropteridine => Dihydropteroate + H2O | cytosol | - | WP_004561520.1 | -
PABB | Chorismate + Ammonium => 4-amino-4-deoxychorismate + H2O | cytosol | 2.6.1.85 | - | -

Subsystem: Folate biosynthesis